# ABC transporters - Enterobacter sp. JJBC
KEGG pathway entj02010
Organism: Enterobacter sp. JJBC (Prokaryotes > Bacteria > Enterobacteria > Enterobacter)
Derived from the reference map by orthology, which does not show that the pathway is active here.
Only part of this genome's gene assignments is listed here.
Class: Environmental Information Processing > Membrane transport

## Interactions and regulation (reference wiring, genes placed by orthology)
- Sulfate/Thiosulfate is linked to cysT (relation type not given).
- Orthophosphate is linked to the complex of pstC + pstS (relation type not given).
- Nitrate/Nitrite/Cyanate is linked to ntrB (relation type not given).
- L-Glutamine is linked to the complex of glnQ + glnP + glnH (relation type not given).
- Orthophosphoric monoester is linked to the complex of phnC + phnE + phnD (relation type not given).
- L-Histidine is linked to hisJ (relation type not given).
- Taurine is linked to the complex of tauB + tauA (relation type not given).
- Alkanesulfonate is linked to ssuB (relation type not given).
- L-Arginine is linked to the complex of artM + artJ (relation type not given).
- L-Glutamate/L-Aspartate is linked to the complex of gltJ + gltK (relation type not given).
- Spermidine/Putrescine is linked to the complex of potA + potB + potC + potD (relation type not given).
- Thiamine is linked to thiQ (relation type not given).
- Molybdate is linked to modF (relation type not given).
- L-Cystine is linked to the complex of tcyN + tcyJ (relation type not given).
- Lipoprotein is linked to lolC/lolE (relation type not given).
- Putrescine is linked to the complex of potI + potH (relation type not given).
- Lipopolysaccharide is linked to the complex of lptB + lptG (relation type not given).
- Maltose/Maltodextrin is linked to the complex of malG + malF + malE (relation type not given).
- Betaine/Choline/L-Proline is linked to the complex of proW + proX (relation type not given).
- Betaine/Choline/L-Proline is linked to RY075_15320 [opuC] (relation type not given).
- L-Valine/L-Leucine/L-Isoleucine is linked to the complex of RY075_21705 [livM] + RY075_14365 [livK] (relation type not given).
- Urea is linked to the complex of RY075_07135 [urtE] + urtD + urtC + urtB + urtA (relation type not given).
- Oligopeptide is linked to the complex of oppF + oppC + oppA (relation type not given).
- Dipeptide/Heme/5-Aminolevulinate is linked to dppB (relation type not given).
- Glutathione is linked to the complex of gsiA + gsiD + gsiB (relation type not given).
- Phospholipid is linked to the complex of mlaF + mlaE + mlaC + mlaD (relation type not given).
- Vitamin B12 is linked to the complex of btuD + btuC + btuF (relation type not given).
- Coelichelin/Fe-enterobactin is linked to the complex of fepD + fepC + fepG (relation type not given).
- Fe(III)hydroxamate is linked to the complex of fhuD + fhuC (relation type not given).
- Zinc cation is linked to the complex of znuC + znuB + znuA (relation type not given).
- Fe2+/Manganese is linked to sitB (relation type not given).
- L-Arabinose is linked to the complex of araG + araH + araF (relation type not given).
- Methyl beta-D-galactoside is linked to the complex of mglA + mglC (relation type not given).
- D-Xylose is linked to xylF (relation type not given).
- D-Galactofuranose is linked to the complex of ytfQ + ytfR (relation type not given).
- D-Rhamnose is linked to rhaS (relation type not given).
- AI-2 is linked to lsrD (relation type not given).
- sn-Glycerol 3-phosphate is linked to the complex of ugpE + ugpB (relation type not given).

## Genes
- RY075_21705: high-affinity branched-chain amino acid ABC transporter permease LivM [K01998]
- RY075_14365: branched-chain amino acid ABC transporter substrate-binding protein [K01999]
- proW (RY075_17755): glycine betaine/proline transport system permease protein [K02001]
- proX (RY075_17760): glycine betaine/proline transport system substrate-binding protein [K02002]
- pstC (RY075_23200): phosphate transport system permease protein [K02037]
- pstS (RY075_23195): phosphate transport system substrate-binding protein [K02040]
- phnC (RY075_01890): phosphonate transport system ATP-binding protein [K02041; EC 7.3.2.2]
- phnE (RY075_01880): phosphonate transport system permease protein [K02042]
- phnD (RY075_01885): phosphonate transport system substrate-binding protein [K02044]
- cysT (RY075_16390): sulfate/thiosulfate transport system permease protein [K02046]
- thiQ (RY075_04145): thiamine transport system ATP-binding protein [K02062; EC 7.6.2.15]
- mlaF (RY075_20570): phospholipid/cholesterol/gamma-HCH transport system ATP-binding protein [K02065]
- mlaE (RY075_20565): phospholipid/cholesterol/gamma-HCH transport system permease protein [K02066]
- mlaD (RY075_20560): phospholipid/cholesterol/gamma-HCH transport system substrate-binding protein [K02067]
- tcyJ (RY075_14470): L-cystine transport system substrate-binding protein [K02424]
- modF (RY075_07035): molybdate transport system ATP-binding protein [K05776]
- ugpB (RY075_21690): sn-glycerol 3-phosphate transport system substrate-binding protein [K05813]
- ugpE (RY075_21680): sn-glycerol 3-phosphate transport system permease protein [K05815]
- RY075_15320: ABC transporter substrate-binding protein [K05845]
- btuC (RY075_09550): vitamin B12 transport system permease protein [K06073]
- btuD (RY075_09560): vitamin B12 transport system ATP-binding protein [K06074; EC 7.6.2.8]
- rbsD (RY075_23075): D-ribose pyranase [K06726; EC 5.4.99.62]
- btuF (RY075_04605): vitamin B12 transport system substrate-binding protein [K06858]
- lptB (RY075_20600): lipopolysaccharide export system ATP-binding protein [K06861; EC 7.5.2.5]
- mlaC (RY075_20555): phospholipid transport system substrate-binding protein [K07323]
- lolC (RY075_08795): lipoprotein-releasing system permease protein [K09808]
- lolE (RY075_08805): lipoprotein-releasing system permease protein [K09808]
- ftsX (RY075_21740): cell division transport system permease protein [K09811]
- ftsE (RY075_21745): cell division transport system ATP-binding protein [K09812]
- znuA (RY075_14075): zinc transport system substrate-binding protein [K09815]
- znuB (RY075_14085): zinc transport system permease protein [K09816]
- znuC (RY075_14080): zinc transport system ATP-binding protein [K09817; EC 7.2.2.20]
- artJ (RY075_07610): arginine transport system substrate-binding protein [K09996]
- artM (RY075_07615): arginine transport system permease protein [K09998]
- gltK (RY075_06605): glutamate/aspartate transport system permease protein [K10002]
- gltJ (RY075_06610): glutamate/aspartate transport system permease protein [K10003]
- tcyN (RY075_14455): L-cystine transport system ATP-binding protein [K10010; EC 7.4.2.1]
- hisJ (RY075_16045): histidine transport system substrate-binding protein [K10014]
- glnH (RY075_07300): glutamine transport system substrate-binding protein [K10036]
- glnP (RY075_07295): glutamine transport system permease protein [K10037]
- glnQ (RY075_07290): glutamine transport system ATP-binding protein [K10038; EC 7.4.2.1]
- malE (RY075_01540): maltose/maltodextrin transport system substrate-binding protein [K10108]
- malF (RY075_01535): maltose/maltodextrin transport system permease protein [K10109]
- malG (RY075_01530): maltose/maltodextrin transport system permease protein [K10110]
- araF (RY075_14300): L-arabinose transport system substrate-binding protein [K10537]
- araH (RY075_14290): L-arabinose transport system permease protein [K10538]
- araG (RY075_14295): L-arabinose transport system ATP-binding protein [K10539; EC 7.5.2.12]
- mglC (RY075_15390): methyl-galactoside transport system permease protein [K10541]
- mglA (RY075_15395): methyl-galactoside transport system ATP-binding protein [K10542; EC 7.5.2.11]
- xylF (RY075_22185): D-xylose transport system substrate-binding protein [K10543]
- lsrD (RY075_20055): AI-2 transport system permease protein [K10557]
- rhaS (RY075_22770): rhamnose transport system substrate-binding protein [K10559]
- ytfR (RY075_02955): galactofuranose transport system ATP-binding protein [K10820; EC 7.5.2.9]
- oppF (RY075_13235): oligopeptide transport system ATP-binding protein [K10823]
- fhuC (RY075_04570): ferric hydroxamate transport system ATP-binding protein [K10829; EC 7.2.2.16]
- tauB (RY075_05150): taurine transport system ATP-binding protein [K10831; EC 7.6.2.7]
- potD (RY075_08820): spermidine/putrescine transport system substrate-binding protein [K11069]
- potC (RY075_08825): spermidine/putrescine transport system permease protein [K11070]
- potB (RY075_08830): spermidine/putrescine transport system permease protein [K11071]
- potA (RY075_08835): spermidine/putrescine transport system ATP-binding protein [K11072; EC 7.6.2.11]
- potI (RY075_07585): putrescine transport system permease protein [K11074]
- potH (RY075_07580): putrescine transport system permease protein [K11075]
- sitB (RY075_06205): manganese/iron transport system ATP-binding protein [K11607]
- lptG (RY075_20645): lipopolysaccharide export system permease protein [K11720]
- urtA (RY075_11485): urea transport system substrate-binding protein [K11959]
- urtB (RY075_11490): urea transport system permease protein [K11960]
- urtC (RY075_11495): urea transport system permease protein [K11961]
- urtD (RY075_11500): urea transport system ATP-binding protein [K11962]
- RY075_07135: ATP-binding cassette domain-containing protein [K11963]
- dppB (RY075_01240): dipeptide transport system permease protein [K12369]
- gsiB (RY075_07450): glutathione transport system substrate-binding protein [K13889]
- gsiD (RY075_07460): glutathione transport system permease protein [K13891]
- gsiA (RY075_07445): glutathione transport system ATP-binding protein [K13892]
- yejF (RY075_15605): microcin C transport system ATP-binding protein [K13896]
- tauA (RY075_05145): taurine transport system substrate-binding protein [K15551]
- ssuB (RY075_08045): sulfonate transport system ATP-binding protein [K15555; EC 7.6.2.14]
- ntrB (RY075_13370): nitrate/nitrite transport system permease protein [K15577]
- oppA (RY075_13255): oligopeptide ABC transporter substrate-binding protein OppA [K15580]
- oppC (RY075_13245): oligopeptide transport system permease protein [K15582]
- cydC (RY075_07830): ATP-binding cassette, subfamily C, bacterial CydC [K16012]
- cydD (RY075_07835): ATP-binding cassette, subfamily C, bacterial CydD [K16013]
- RY075_05565: SmdA family multidrug ABC transporter permease/ATP-binding protein [K18889]
- sapA (RY075_12760): cationic peptide transport system substrate-binding protein [K19226]
- sapB (RY075_12765): cationic peptide transport system permease protein [K19227]
- sapC (RY075_12770): cationic peptide transport system permease protein [K19228]
- sapD (RY075_12775): cationic peptide transport system ATP-binding protein [K19229]
- sapF (RY075_12780): cationic peptide transport system ATP-binding protein [K19230]
- fepD (RY075_06255): iron-siderophore transport system permease protein [K23186]
- fepG (RY075_06250): iron-siderophore transport system permease protein [K23187]
- fepC (RY075_06245): iron-siderophore transport system ATP-binding protein [K23188; EC 7.2.2.17, 7.2.2.-]
- fhuD (RY075_04575): ferric hydroxamate transport system substrate-binding protein [K23227]
- ytfQ (RY075_02950): galactofuranose transport system substrate-binding protein [K23508]
